A KEGG organism pathway
Organism: Bacillus haikouensis (Prokaryotes > Bacteria > Bacilli > Bacillus) (part 3 of 7)
Genes are placed on KEGG's reference pathway by orthology. The organism may not use every step.

## Reaction sequence 25
1. L-Methionine <=> S-Adenosyl-L-methionine. Orthophosphate + Diphosphate + S-Adenosyl-L-methionine <=> ATP + L-Methionine + H2O (R00177, EC 2.5.1.6). Catalysed by S-adenosylmethionine synthetase: metK (KJK41_17315).
2. S-Adenosyl-L-methionine <=> S-Adenosyl-L-homocysteine (R10404, EC 2.1.1.-). Catalysed by putative AdoMet-dependent methyltransferase: KJK41_15830.
3. S-Adenosyl-L-homocysteine <=> S-Ribosyl-L-homocysteine. S-Adenosyl-L-homocysteine + H2O <=> S-Ribosyl-L-homocysteine + Adenine (R00194, EC 3.2.2.9). Catalysed by adenosylhomocysteine nucleosidase: KJK41_04125, KJK41_05280, KJK41_10375, mtnN (KJK41_15825).
4. S-Ribosyl-L-homocysteine <=> L-Homocysteine. S-Ribosyl-L-homocysteine <=> (S)-4,5-Dihydroxypentane-2,3-dione + L-Homocysteine (R01291, EC 4.4.1.21). Catalysed by S-ribosylhomocysteine lyase: KJK41_17395.
5. L-Homocysteine <=> L-Cystathionine. O-Acetyl-L-serine + L-Homocysteine <=> L-Cystathionine + Acetate (R10305, EC 2.5.1.134). Catalysed by cystathionine beta-synthase (O-acetyl-L-serine): KJK41_15820.
6. L-Cystathionine <=> L-Cysteine. L-Cystathionine + H2O <=> L-Cysteine + Ammonia + 2-Oxobutanoate (R01001, EC 4.4.1.1). Catalysed by cystathionine gamma-lyase / homocysteine desulfhydrase: KJK41_15815.

## Reaction sequence 26
1. IMP <=> Xanthosine 5'-phosphate. IMP + NAD+ + H2O <=> Xanthosine 5'-phosphate + NADH + H+ (R01130, EC 1.1.1.205). Catalysed by IMP dehydrogenase: guaB (KJK41_00080).
2. Xanthosine 5'-phosphate <=> GMP. ATP + Xanthosine 5'-phosphate + Ammonia <=> AMP + Diphosphate + GMP (R01230, EC 6.3.5.2). Catalysed by GMP synthase (glutamine-hydrolysing): guaA (KJK41_01675). Alternatively: ATP + Xanthosine 5'-phosphate + L-Glutamine + H2O <=> AMP + Diphosphate + GMP + L-Glutamate (R01231, EC 6.3.5.2). Catalysed by GMP synthase (glutamine-hydrolysing): guaA.
3. GMP <=> GDP. ATP + GMP <=> ADP + GDP (R00332, EC 2.7.4.8). Catalysed by guanylate kinase: gmk (KJK41_08950).
4. GDP <=> GTP. ATP + GDP <=> ADP + GTP (R00330, EC 2.7.4.6). Catalysed by nucleoside-diphosphate kinase: ndk.

## Reaction sequence 27
1. UMP <=> UDP. ATP + UMP <=> ADP + UDP (R00158, EC 2.7.4.22). Catalysed by uridylate kinase: pyrH (KJK41_09365).
2. UDP <=> UTP. ATP + UDP <=> ADP + UTP (R00156, EC 2.7.4.6). Catalysed by nucleoside-diphosphate kinase: ndk.
3. UTP <=> CTP. ATP + UTP + Ammonia <=> ADP + Orthophosphate + CTP (R00571, EC 6.3.4.2). Catalysed by CTP synthase: KJK41_20950. Alternatively: ATP + UTP + L-Glutamine + H2O <=> ADP + Orthophosphate + CTP + L-Glutamate (R00573, EC 6.3.4.2). Catalysed by CTP synthase: KJK41_20950.
4. CTP <=> CDP. ATP + CDP <=> ADP + CTP (R00570, EC 2.7.4.6). Catalysed by nucleoside-diphosphate kinase: ndk.

## Reaction sequence 28
1. L-Aspartate <=> Iminoaspartate. L-Aspartate + Oxygen <=> Iminoaspartate + Hydrogen peroxide (R00481, EC 1.4.3.16). Catalysed by L-aspartate oxidase: nadB (KJK41_16140).
2. Iminoaspartate <=> Quinolinate. Quinolinate + 2 H2O + Orthophosphate <=> Iminoaspartate + Glycerone phosphate (R04292, EC 2.5.1.72). Catalysed by quinolinate synthase: nadA (KJK41_16130).
3. Quinolinate <=> Nicotinate D-ribonucleotide. Nicotinate D-ribonucleotide + Diphosphate + CO2 <=> Quinolinate + 5-Phospho-alpha-D-ribose 1-diphosphate (R03348, EC 2.4.2.19). Catalysed by nicotinate-nucleotide pyrophosphorylase (carboxylating): nadC (KJK41_16135).
4. Nicotinate D-ribonucleotide <=> Deamino-NAD+. ATP + Nicotinate D-ribonucleotide <=> Diphosphate + Deamino-NAD+ (R03005, EC 2.7.7.18). Catalysed by nicotinate-nucleotide adenylyltransferase: KJK41_15720.
5. Deamino-NAD+ <=> NAD+. ATP + Deamino-NAD+ + Ammonia <=> AMP + Diphosphate + NAD+ (R00189, EC 6.3.1.5). Catalysed by NAD+ synthase: nadE (KJK41_01655).

## Reaction sequence 29
1. L-Valine <=> 3-Methyl-2-oxobutanoic acid. Reaction R01214 (ilvE), as in step 5 of reaction sequence 6.
2. 3-Methyl-2-oxobutanoic acid <=> 2-Dehydropantoate. 5,10-Methylenetetrahydrofolate + 3-Methyl-2-oxobutanoic acid + H2O <=> Tetrahydrofolate + 2-Dehydropantoate (R01226, EC 2.1.2.11). Catalysed by 3-methyl-2-oxobutanoate hydroxymethyltransferase: panB (KJK41_14170).
3. 2-Dehydropantoate <=> (R)-Pantoate. (R)-Pantoate + NADP+ <=> 2-Dehydropantoate + NADPH + H+ (R02472, EC 1.1.1.169). Catalysed by 2-dehydropantoate 2-reductase: KJK41_08715.
4. New starting compound: L-Aspartate <=> beta-Alanine. L-Aspartate <=> beta-Alanine + CO2 (R00489, EC 4.1.1.11). Catalysed by aspartate 1-decarboxylase: panD (KJK41_14160).
5. (R)-Pantoate + beta-Alanine <=> Pantothenate. ATP + (R)-Pantoate + beta-Alanine <=> AMP + Diphosphate + Pantothenate (R02473, EC 6.3.2.1). Catalysed by pantoate--beta-alanine ligase: panC (KJK41_14165).

## Reaction sequence 30
1. Pantothenate <=> D-4'-Phosphopantothenate. ATP + Pantothenate <=> ADP + D-4'-Phosphopantothenate (R03018, EC 2.7.1.33). Catalysed by type III pantothenate kinase: KJK41_00440; type II pantothenate kinase: coaW (KJK41_10120).
2. D-4'-Phosphopantothenate <=> (R)-4'-Phosphopantothenoyl-L-cysteine. CTP + D-4'-Phosphopantothenate + L-Cysteine <=> CMP + Diphosphate + (R)-4'-Phosphopantothenoyl-L-cysteine (R04231, EC 6.3.2.5). Catalysed by phosphopantothenoylcysteine decarboxylase / phosphopantothenate---cysteine ligase: coaBC (KJK41_08960).
3. (R)-4'-Phosphopantothenoyl-L-cysteine <=> Pantetheine 4'-phosphate. (R)-4'-Phosphopantothenoyl-L-cysteine <=> Pantetheine 4'-phosphate + CO2 (R03269, EC 4.1.1.36). Catalysed by phosphopantothenoylcysteine decarboxylase / phosphopantothenate---cysteine ligase: coaBC.
4. Pantetheine 4'-phosphate <=> Dephospho-CoA. ATP + Pantetheine 4'-phosphate <=> Diphosphate + Dephospho-CoA (R03035, EC 2.7.7.3). Catalysed by pantetheine-phosphate adenylyltransferase: coaD (KJK41_08650).
5. Dephospho-CoA <=> CoA. ATP + Dephospho-CoA <=> ADP + CoA (R00130, EC 2.7.1.24). Catalysed by dephospho-CoA kinase: coaE (KJK41_16700).

## Reaction sequence 31
1. GTP <=> (8S)-3',8-Cyclo-7,8-dihydroguanosine 5'-triphosphate. GTP + S-Adenosyl-L-methionine + Reduced acceptor <=> (8S)-3',8-Cyclo-7,8-dihydroguanosine 5'-triphosphate + 5'-Deoxyadenosine + L-Methionine + Acceptor (R09394, EC 4.1.99.22). Catalysed by GTP 3',8-cyclase: moaA (KJK41_05775).
2. (8S)-3',8-Cyclo-7,8-dihydroguanosine 5'-triphosphate <=> Precursor Z. (8S)-3',8-Cyclo-7,8-dihydroguanosine 5'-triphosphate + H2O <=> Precursor Z + Diphosphate (R11372, EC 4.6.1.17). Catalysed by cyclic pyranopterin monophosphate synthase: moaC (KJK41_05745).
3. Precursor Z <=> Molybdopterin. Precursor Z + 2 Thiocarboxy-[sulfur-carrier protein] <=> Molybdopterin + 2 Sulfur-carrier protein (R09395, EC 2.8.1.12). Catalysed by molybdopterin synthase catalytic subunit: KJK41_05715.
4. Molybdopterin <=> Adenylated molybdopterin. ATP + Molybdopterin <=> Diphosphate + Adenylated molybdopterin (R09726, EC 2.7.7.75). Catalysed by molybdopterin adenylyltransferase: KJK41_05730.
5. Adenylated molybdopterin <=> Molybdoenzyme molybdenum cofactor. Adenylated molybdopterin + Molybdate <=> Molybdoenzyme molybdenum cofactor + AMP + H2O (R09735, EC 2.10.1.1). Catalysed by molybdopterin molybdotransferase: KJK41_05710.

## Reaction sequence 32
1. IMP <=> N6-(1,2-Dicarboxyethyl)-AMP. GTP + IMP + L-Aspartate <=> GDP + Orthophosphate + N6-(1,2-Dicarboxyethyl)-AMP (R01135, EC 6.3.4.4). Catalysed by adenylosuccinate synthase: KJK41_21850.
2. N6-(1,2-Dicarboxyethyl)-AMP <=> AMP. N6-(1,2-Dicarboxyethyl)-AMP <=> Fumarate + AMP (R01083, EC 4.3.2.2). Catalysed by adenylosuccinate lyase: purB.
3. AMP <=> ADP. ATP + AMP <=> 2 ADP (R00127, EC 2.7.4.3). Catalysed by adenylate kinase: KJK41_00840.
4. ADP <=> ATP. ATP + NDP <=> ADP + Nucleoside triphosphate (R00331, EC 2.7.4.6). Catalysed by nucleoside-diphosphate kinase: ndk.

## Reaction sequence 33
1. L-Arginine <=> Agmatine. L-Arginine <=> Agmatine + CO2 (R00566, EC 4.1.1.19). Catalysed by arginine decarboxylase: KJK41_08435.
2. Agmatine <=> Putrescine. Agmatine + H2O <=> Putrescine + Urea (R01157, EC 3.5.3.11). Catalysed by agmatinase: speB (KJK41_21035).
3. New starting compound: S-Adenosyl-L-methionine <=> S-Adenosylmethioninamine. S-Adenosyl-L-methionine + H+ <=> S-Adenosylmethioninamine + CO2 (R00178, EC 4.1.1.50). Catalysed by S-adenosylmethionine decarboxylase: speD (KJK41_11385), KJK41_16690.
4. S-Adenosylmethioninamine + Putrescine <=> Spermidine. S-Adenosylmethioninamine + Putrescine <=> 5'-Methylthioadenosine + Spermidine (R01920, EC 2.5.1.16). Catalysed by spermidine synthase: speE (KJK41_21040).

## Reaction sequence 34
1. Tetrahydrofolate <=> 5,10-Methylenetetrahydrofolate. 5,10-Methylenetetrahydrofolate + Glycine + H2O <=> Tetrahydrofolate + L-Serine (R00945, EC 2.1.2.1). Catalysed by glycine hydroxymethyltransferase: KJK41_20845.
2. 5,10-Methylenetetrahydrofolate <=> 5,10-Methenyltetrahydrofolate. 5,10-Methylenetetrahydrofolate + NADP+ <=> 5,10-Methenyltetrahydrofolate + NADPH (R01220, EC 1.5.1.5). Catalysed by methylenetetrahydrofolate dehydrogenase (NADP+) / methenyltetrahydrofolate cyclohydrolase: folD (KJK41_14995), KJK41_21325.
3. 5,10-Methenyltetrahydrofolate <=> 10-Formyltetrahydrofolate. 5,10-Methenyltetrahydrofolate + H2O <=> 10-Formyltetrahydrofolate + H+ (R01655, EC 3.5.4.9). Catalysed by methylenetetrahydrofolate dehydrogenase (NADP+) / methenyltetrahydrofolate cyclohydrolase: folD, KJK41_21325.
4. 10-Formyltetrahydrofolate <=> Tetrahydrofolate. Tetrahydrofolate + Formate + ATP <=> ADP + Orthophosphate + 10-Formyltetrahydrofolate (R00943, EC 6.3.4.3). Catalysed by formate--tetrahydrofolate ligase: KJK41_13885.

## Reaction sequence 35
1. D-Ribulose 5-phosphate + Formaldehyde <=> D-arabino-Hex-3-ulose 6-phosphate (R05338, EC 4.1.2.43). Catalysed by 3-hexulose-6-phosphate synthase: KJK41_04665.
2. D-arabino-Hex-3-ulose 6-phosphate <=> D-Fructose 6-phosphate (R05339, EC 5.3.1.27). Catalysed by 6-phospho-3-hexuloisomerase: hxlB (KJK41_04670).
3. D-Fructose 6-phosphate <=> D-Fructose 1,6-bisphosphate. Reaction R00756 (pfkA), as in step 3 of reaction sequence 8.
4. D-Fructose 1,6-bisphosphate <=> D-Glyceraldehyde 3-phosphate. Reaction R01068 (KJK41_03865, KJK41_20935), as in step 4 of reaction sequence 8.

## Reaction sequence 36 (genes listed for only part of it)
1. L-Histidine <=> Urocanate. L-Histidine <=> Urocanate + Ammonia (R01168, EC 4.3.1.3). Catalysed by histidine ammonia-lyase: hutH (KJK41_20575).
2. Urocanate <=> 4-Imidazolone-5-propanoate. 4-Imidazolone-5-propanoate <=> Urocanate + H2O (R02914, EC 4.2.1.49). Catalysed by urocanate hydratase: hutU (KJK41_20570).
3. 4-Imidazolone-5-propanoate <=> N-Formimino-L-glutamate. 4-Imidazolone-5-propanoate + H2O <=> N-Formimino-L-glutamate (R02288, EC 3.5.2.7). Catalysed by imidazolonepropionase: hutI (KJK41_20565).
4. N-Formimino-L-glutamate <=> N-Formyl-L-glutamate. Reaction R02286. No gene is listed for this step.
5. N-Formyl-L-glutamate <=> L-Glutamate. Reaction R00525. No gene is listed for this step.
* Alternative to steps 4-5: N-Formimino-L-glutamate <=> L-Glutamate. N-Formimino-L-glutamate + H2O <=> L-Glutamate + Formamide (R02285, EC 3.5.3.8). Catalysed by formiminoglutamase: hutG (KJK41_20560).

## Reaction sequence 37
1. Glycine + Lipoylprotein <=> [Protein]-S8-aminomethyldihydrolipoyllysine + CO2 (R03425, EC 1.4.4.2). Catalysed by glycine cleavage system P protein (glycine dehydrogenase) subunit 1: gcvPA (KJK41_15125); glycine cleavage system P protein (glycine dehydrogenase) subunit 2: gcvPB (KJK41_15120).
2. [Protein]-S8-aminomethyldihydrolipoyllysine + Tetrahydrofolate <=> Dihydrolipoylprotein + 5,10-Methylenetetrahydrofolate + Ammonia (R04125, EC 2.1.2.10). Catalysed by glycine cleavage system T protein (aminomethyltransferase): gcvT (KJK41_15130).
3. Dihydrolipoylprotein <=> Lipoylprotein. Dihydrolipoylprotein + NAD+ <=> Lipoylprotein + NADH + H+ (R03815, EC 1.8.1.4). Catalysed by dihydrolipoyl dehydrogenase: lpdA.
4. From the substrate of step 2: Glycine + Tetrahydrofolate <=> Ammonia + 5,10-Methylenetetrahydrofolate. Glycine + Tetrahydrofolate + NAD+ <=> 5,10-Methylenetetrahydrofolate + Ammonia + CO2 + NADH + H+ (R01221, EC 1.4.1.27). Catalysed by glycine cleavage system P protein (glycine dehydrogenase) subunit 1: gcvPA; glycine cleavage system P protein (glycine dehydrogenase) subunit 2: gcvPB; dihydrolipoyl dehydrogenase: lpdA; glycine cleavage system T protein (aminomethyltransferase): gcvT; glycine cleavage system H protein: gcvH (KJK41_18265).

## Reaction sequence 38
1. 3-Methyl-2-oxobutanoic acid + Acetyl-CoA <=> alpha-Isopropylmalate. alpha-Isopropylmalate + CoA <=> Acetyl-CoA + 3-Methyl-2-oxobutanoic acid + H2O (R01213, EC 2.3.3.13). Catalysed by 2-isopropylmalate synthase: KJK41_02375.
2. alpha-Isopropylmalate => (2R,3S)-3-Isopropylmalate. alpha-Isopropylmalate <=> 2-Isopropylmaleate + H2O (R03968, EC 4.2.1.33). Catalysed by 3-isopropylmalate/(R)-2-methylmalate dehydratase large subunit: leuC (KJK41_02385); 3-isopropylmalate/(R)-2-methylmalate dehydratase small subunit: leuD (KJK41_02390). Then: (2R,3S)-3-Isopropylmalate <=> 2-Isopropylmaleate + H2O (R04001, EC 4.2.1.33). Catalysed by 3-isopropylmalate/(R)-2-methylmalate dehydratase large subunit: leuC; 3-isopropylmalate/(R)-2-methylmalate dehydratase small subunit: leuD.
3. (2R,3S)-3-Isopropylmalate <=> 4-Methyl-2-oxopentanoate. (2R,3S)-3-Isopropylmalate + NAD+ <=> (2S)-2-Isopropyl-3-oxosuccinate + NADH + H+ (R04426, EC 1.1.1.85). Catalysed by 3-isopropylmalate dehydrogenase: leuB (KJK41_02380). Then: 4-Methyl-2-oxopentanoate + CO2 <=> (2S)-2-Isopropyl-3-oxosuccinate (R01652). Non-enzymatic.

## Reaction sequence 39 (genes listed for only part of it)
1. Acetyl-CoA <=> Malonyl-CoA. ATP + Acetyl-CoA + HCO3- <=> ADP + Orthophosphate + Malonyl-CoA (R00742, EC 6.4.1.2). Catalysed by acetyl-CoA carboxylase, biotin carboxylase subunit: KJK41_08700, accC (KJK41_15010); acetyl-CoA carboxylase carboxyl transferase subunit alpha: accA (KJK41_16780); acetyl-CoA carboxylase carboxyl transferase subunit beta: accD (KJK41_16785); acetyl-CoA carboxylase biotin carboxyl carrier protein: KJK41_08705, accB (KJK41_15015).
2. Malonyl-CoA <=> Malonyl-[acyl-carrier protein]. Malonyl-CoA + Acyl-carrier protein <=> CoA + Malonyl-[acyl-carrier protein] (R01626, EC 2.3.1.39). Catalysed by [acyl-carrier-protein] S-malonyltransferase: fabD (KJK41_09055).
3. From the substrate of step 1: Acetyl-CoA <=> Acetyl-[acyl-carrier protein]. Reaction R01624. No gene is listed for this step.
4. Acetyl-[acyl-carrier protein] + Malonyl-[acyl-carrier protein] <=> Acetoacetyl-[acp]. Reaction R04355 (fabF), as in step 1 of reaction sequence 1.
* Alternative to steps 3-4: Acetyl-CoA + Malonyl-[acyl-carrier protein] <=> Acetoacetyl-[acp]. Acetyl-CoA + Malonyl-[acyl-carrier protein] <=> Acetoacetyl-[acp] + CoA + CO2 (R10707, EC 2.3.1.180). Catalysed by 3-oxoacyl-[acyl-carrier-protein] synthase III: KJK41_07350, KJK41_07605.

## Reaction sequence 40 (genes listed for only part of it)
1. D-Glucose 1-phosphate <=> UDP-glucose. UTP + D-Glucose 1-phosphate <=> Diphosphate + UDP-glucose (R00289, EC 2.7.7.9). Catalysed by UTP--glucose-1-phosphate uridylyltransferase: galU (KJK41_20345).
2. UDP-glucose <=> Amylose. Reaction R00292. No gene is listed for this step.
3. From the substrate of step 1: D-Glucose 1-phosphate <=> ADP-glucose. ATP + D-Glucose 1-phosphate <=> Diphosphate + ADP-glucose (R00948, EC 2.7.7.27). Catalysed by glucose-1-phosphate adenylyltransferase: KJK41_17470, KJK41_17475.
4. ADP-glucose <=> Amylose. ADP-glucose + Amylose <=> ADP + Amylose (R02421, EC 2.4.1.21). Catalysed by starch synthase: glgA (KJK41_17465).
5. Amylose <=> Starch (R02110, EC 2.4.1.18). Catalysed by 1,4-alpha-glucan branching enzyme: glgB (KJK41_17480).

## Reaction sequence 41
1. L-Ornithine <=> L-Glutamate 5-semialdehyde. L-Ornithine + 2-Oxoglutarate <=> L-Glutamate 5-semialdehyde + L-Glutamate (R00667, EC 2.6.1.13). Catalysed by ornithine--oxo-acid transaminase: KJK41_17790.
2. L-Glutamate 5-semialdehyde <=> (S)-1-Pyrroline-5-carboxylate. L-Glutamate 5-semialdehyde <=> (S)-1-Pyrroline-5-carboxylate + H2O (R03314). Non-enzymatic.
3. (S)-1-Pyrroline-5-carboxylate <=> L-Proline. L-Proline + NAD+ <=> (S)-1-Pyrroline-5-carboxylate + NADH + H+ (R01248, EC 1.5.1.2). Catalysed by pyrroline-5-carboxylate reductase: proC (KJK41_06655), proC (KJK41_13075), proC (KJK41_14785). Alternatively: L-Proline + NADP+ <=> (S)-1-Pyrroline-5-carboxylate + NADPH + H+ (R01251, EC 1.5.1.2). Catalysed by pyrroline-5-carboxylate reductase: proC.
4. L-Proline <=> (S)-1-Pyrroline-5-carboxylate. L-Proline + Quinone <=> (S)-1-Pyrroline-5-carboxylate + Hydroquinone (R01253, EC 1.5.5.2). Catalysed by proline dehydrogenase: KJK41_04960, KJK41_18320.

## Reaction sequence 42
1. 5-(2-Hydroxyethyl)-4-methylthiazole <=> 4-Methyl-5-(2-phosphooxyethyl)thiazole. ATP + 5-(2-Hydroxyethyl)-4-methylthiazole <=> ADP + 4-Methyl-5-(2-phosphooxyethyl)thiazole (R04448, EC 2.7.1.50). Catalysed by hydroxyethylthiazole kinase: thiM (KJK41_11505).
2. New starting compound: 4-Amino-5-hydroxymethyl-2-methylpyrimidine <=> 4-Amino-2-methyl-5-(phosphooxymethyl)pyrimidine. ATP + 4-Amino-5-hydroxymethyl-2-methylpyrimidine <=> ADP + 4-Amino-2-methyl-5-(phosphooxymethyl)pyrimidine (R03471, EC 2.7.1.49). Catalysed by hydroxymethylpyrimidine/phosphomethylpyrimidine kinase: thiD (KJK41_11500).
3. 4-Amino-2-methyl-5-(phosphooxymethyl)pyrimidine <=> 4-Amino-5-hydroxymethyl-2-methylpyrimidine diphosphate. ATP + 4-Amino-2-methyl-5-(phosphooxymethyl)pyrimidine <=> ADP + 4-Amino-5-hydroxymethyl-2-methylpyrimidine diphosphate (R04509, EC 2.7.4.7). Catalysed by hydroxymethylpyrimidine/phosphomethylpyrimidine kinase: thiD.
4. 4-Amino-5-hydroxymethyl-2-methylpyrimidine diphosphate + 4-Methyl-5-(2-phosphooxyethyl)thiazole <=> Thiamin monophosphate. 4-Amino-5-hydroxymethyl-2-methylpyrimidine diphosphate + 4-Methyl-5-(2-phosphooxyethyl)thiazole <=> Diphosphate + Thiamin monophosphate (R03223, EC 2.5.1.3). Catalysed by thiamine-phosphate pyrophosphorylase: thiE (KJK41_11495).

## Reaction sequence 43
1. 3-Phospho-D-glycerate <=> 3-Phosphonooxypyruvate. 3-Phospho-D-glycerate + NAD+ <=> 3-Phosphonooxypyruvate + NADH + H+ (R01513, EC 1.1.1.95). Catalysed by D-3-phosphoglycerate dehydrogenase / 2-oxoglutarate reductase: KJK41_19105.
2. 3-Phosphonooxypyruvate <=> O-Phospho-L-serine. O-Phospho-L-serine + 2-Oxoglutarate <=> 3-Phosphonooxypyruvate + L-Glutamate (R04173, EC 2.6.1.52). Catalysed by phosphoserine aminotransferase: serC (KJK41_19110).
3. O-Phospho-L-serine <=> L-Serine. O-Phospho-L-serine + H2O <=> L-Serine + Orthophosphate (R00582, EC 3.1.3.3). Catalysed by phosphoserine phosphatase: KJK41_11405.

## Reaction sequence 44
1. Dimethylallyl diphosphate + Isopentenyl diphosphate <=> Geranyl diphosphate. Dimethylallyl diphosphate + Isopentenyl diphosphate <=> Diphosphate + Geranyl diphosphate (R01658, EC 2.5.1.1). Catalysed by geranylgeranyl diphosphate synthase, type II: KJK41_14980.
2. Geranyl diphosphate + Isopentenyl diphosphate <=> trans,trans-Farnesyl diphosphate. Geranyl diphosphate + Isopentenyl diphosphate <=> Diphosphate + trans,trans-Farnesyl diphosphate (R02003, EC 2.5.1.10). Catalysed by geranylgeranyl diphosphate synthase, type II: KJK41_14980.
3. trans,trans-Farnesyl diphosphate + Isopentenyl diphosphate <=> Geranylgeranyl diphosphate. trans,trans-Farnesyl diphosphate + Isopentenyl diphosphate <=> Diphosphate + Geranylgeranyl diphosphate (R02061, EC 2.5.1.29). Catalysed by geranylgeranyl diphosphate synthase, type II: KJK41_14980.

## Reaction sequence 45
1. L-Glutamate <=> L-Glutamyl 5-phosphate. ATP + L-Glutamate <=> ADP + L-Glutamyl 5-phosphate (R00239, EC 2.7.2.11). Catalysed by glutamate 5-kinase: proB (KJK41_13070).
2. L-Glutamyl 5-phosphate <=> L-Glutamate 5-semialdehyde. L-Glutamate 5-semialdehyde + Orthophosphate + NADP+ <=> L-Glutamyl 5-phosphate + NADPH + H+ (R03313, EC 1.2.1.41). Catalysed by glutamate-5-semialdehyde dehydrogenase: KJK41_13065.
3. L-Glutamate 5-semialdehyde <=> (S)-1-Pyrroline-5-carboxylate. L-Glutamate 5-semialdehyde <=> (S)-1-Pyrroline-5-carboxylate + H2O (R03314). Non-enzymatic.
4. (S)-1-Pyrroline-5-carboxylate <=> L-Proline. Reaction R01251 (proC), as in step 3 of reaction sequence 41.

## Reaction sequence 46
1. Pyruvate + Thiamin diphosphate => 2-(alpha-Hydroxyethyl)thiamine diphosphate. Pyruvate + Thiamin diphosphate <=> 2-(alpha-Hydroxyethyl)thiamine diphosphate + CO2 (R00014, EC 1.2.4.1, 2.2.1.6). Catalysed by pyruvate dehydrogenase E1 component subunit alpha: pdhA (KJK41_02305), pdhA (KJK41_08400); pyruvate dehydrogenase E1 component subunit beta: KJK41_08405; acetolactate synthase I/II/III large subunit: ilvB; acetolactate synthase I/III small subunit: ilvN.
2. 2-(alpha-Hydroxyethyl)thiamine diphosphate + Enzyme N6-(lipoyl)lysine <=> [Dihydrolipoyllysine-residue acetyltransferase] S-acetyldihydrolipoyllysine + Thiamin diphosphate (R03270, EC 1.2.4.1). Catalysed by pyruvate dehydrogenase E1 component subunit alpha: pdhA; pyruvate dehydrogenase E1 component subunit beta: KJK41_08405.
3. [Dihydrolipoyllysine-residue acetyltransferase] S-acetyldihydrolipoyllysine => Acetyl-CoA + Enzyme N6-(dihydrolipoyl)lysine. Acetyl-CoA + Enzyme N6-(dihydrolipoyl)lysine <=> CoA + [Dihydrolipoyllysine-residue acetyltransferase] S-acetyldihydrolipoyllysine (R02569, EC 2.3.1.12). Catalysed by pyruvate dehydrogenase E2 component (dihydrolipoyllysine-residue acetyltransferase): KJK41_02315, KJK41_08410.
* Alternative to steps 1-3: Pyruvate <=> Acetyl-CoA. Pyruvate + CoA + NAD+ <=> Acetyl-CoA + CO2 + NADH + H+ (R00209, EC 1.2.1.104). Catalysed by pyruvate dehydrogenase E1 component subunit alpha: pdhA; pyruvate dehydrogenase E1 component subunit beta: KJK41_08405; dihydrolipoyl dehydrogenase: lpdA; pyruvate dehydrogenase E2 component (dihydrolipoyllysine-residue acetyltransferase): KJK41_02315, KJK41_08410. Alternatively: 2 Reduced ferredoxin + Acetyl-CoA + CO2 + 2 H+ <=> 2 Oxidized ferredoxin + Pyruvate + CoA (R01196, EC 1.2.7.11). Catalysed by 2-oxoglutarate/2-oxoacid ferredoxin oxidoreductase subunit alpha: KJK41_09620; 2-oxoglutarate/2-oxoacid ferredoxin oxidoreductase subunit beta: KJK41_09625.
4. Enzyme N6-(dihydrolipoyl)lysine <=> Enzyme N6-(lipoyl)lysine. Reaction R07618 (lpdA), as in step 6 of reaction sequence 3.

## Reaction sequence 47
1. Phosphatidate <=> CDP-diacylglycerol. CTP + Phosphatidate <=> Diphosphate + CDP-diacylglycerol (R01799, EC 2.7.7.41). Catalysed by phosphatidate cytidylyltransferase: KJK41_09380.
2. CDP-diacylglycerol <=> Phosphatidylserine. CDP-diacylglycerol + L-Serine <=> CMP + Phosphatidylserine (R01800, EC 2.7.8.8). Catalysed by CDP-diacylglycerol---serine O-phosphatidyltransferase: pssA (KJK41_10285), pssA (KJK41_15755).
3. Phosphatidylserine <=> Phosphatidylethanolamine. Phosphatidylserine <=> Phosphatidylethanolamine + CO2 (R02055, EC 4.1.1.65). Catalysed by phosphatidylserine decarboxylase: KJK41_15750.

## Reaction sequence 48
1. Carbamoyl phosphate + L-Ornithine <=> L-Citrulline. Carbamoyl phosphate + L-Ornithine <=> Orthophosphate + L-Citrulline (R01398, EC 2.1.3.3). Catalysed by ornithine carbamoyltransferase: argF (KJK41_01870).
2. L-Citrulline + L-Aspartate <=> N-(L-Arginino)succinate. ATP + L-Citrulline + L-Aspartate <=> AMP + Diphosphate + N-(L-Arginino)succinate (R01954, EC 6.3.4.5). Catalysed by argininosuccinate synthase: KJK41_16865.
3. N-(L-Arginino)succinate <=> L-Arginine + Fumarate. N-(L-Arginino)succinate <=> Fumarate + L-Arginine (R01086, EC 4.3.2.1). Catalysed by argininosuccinate lyase: argH (KJK41_16860).

## Reaction sequence 49
1. Octanoyl-[acp] <=> [Glycine cleavage system H]-N6-octanoyl-L-lysine. Octanoyl-[acp] + Glycine cleavage system H <=> [Glycine cleavage system H]-N6-octanoyl-L-lysine + Acyl-carrier protein (R12428, EC 2.3.1.181). Catalysed by lipoyl(octanoyl) transferase: KJK41_15110.
2. [Glycine cleavage system H]-N6-octanoyl-L-lysine <=> Dihydrolipoylprotein. [Glycine cleavage system H]-N6-octanoyl-L-lysine + [Fe-S] cluster scaffold protein carrying a [4Fe-4S]2+ cluster + 2 S-Adenosyl-L-methionine + 2 Reduced [2Fe-2S] ferredoxin + 8 H+ <=> Dihydrolipoylprotein + [Fe-S] cluster scaffold protein + 2 Hydrogen sulfide + 4 Fe2+ + 2 L-Methionine + 2 5'-Deoxyadenosine + 2 Oxidized [2Fe-2S] ferredoxin (R12424, EC 2.8.1.8). Catalysed by lipoyl synthase: lipA (KJK41_18140).
3. Dihydrolipoylprotein <=> Enzyme N6-(dihydrolipoyl)lysine. Dihydrolipoylprotein + Lipoyl-carrier protein E2 <=> Glycine cleavage system H + Enzyme N6-(dihydrolipoyl)lysine (R12432, EC 2.3.1.204). Catalysed by lipoyl-[GcvH]:protein N-lipoyltransferase: KJK41_21115.

## Reaction sequence 50
1. L-Serine <=> O-Acetyl-L-serine. L-Serine + Acetyl-CoA <=> O-Acetyl-L-serine + CoA (R00586, EC 2.3.1.30). Catalysed by serine O-acetyltransferase: cysE (KJK41_00625), KJK41_19690.
2. O-Acetyl-L-serine + Hydrogen sulfide <=> L-Cysteine. O-Acetyl-L-serine + Hydrogen sulfide <=> L-Cysteine + Acetate (R00897, EC 2.5.1.47). Catalysed by cysteine synthase: cysK (KJK41_00455), cysK (KJK41_17185).

## Reaction sequence 51 (genes listed for only part of it)
1. Putrescine <=> N-Acetylputrescine. Reaction R01156. No gene is listed for this step.
2. N-Acetylputrescine <=> N4-Acetylaminobutanal. N-Acetylputrescine + H2O + Oxygen <=> N4-Acetylaminobutanal + Ammonia + Hydrogen peroxide (R04025, EC 1.4.3.4). Catalysed by monoamine oxidase: KJK41_18160.
3. N4-Acetylaminobutanal <=> 4-Acetamidobutanoate. N4-Acetylaminobutanal + NAD+ + H2O <=> 4-Acetamidobutanoate + NADH + H+ (R05050, EC 1.2.1.3). Catalysed by aldehyde dehydrogenase (NAD+): KJK41_02250, KJK41_17780.
4. 4-Acetamidobutanoate <=> 4-Aminobutanoate. Reaction R01987. No gene is listed for this step.

## Reaction sequence 52
1. Acetyl-CoA <=> Acetyl phosphate. Acetyl-CoA + Orthophosphate <=> CoA + Acetyl phosphate (R00230, EC 2.3.1.8). Catalysed by phosphate acetyltransferase: pta (KJK41_21120).
2. Acetyl phosphate <=> Acetate. ATP + Acetate <=> ADP + Acetyl phosphate (R00315, EC 2.7.2.1). Catalysed by acetate kinase: KJK41_16880.

## Reaction sequence 53
1. UDP-N-acetyl-alpha-D-glucosamine <=> UDP-2-acetamido-4-dehydro-2,6-dideoxyglucose. UDP-N-acetyl-alpha-D-glucosamine <=> UDP-2-acetamido-4-dehydro-2,6-dideoxyglucose + H2O (R10266, EC 4.2.1.135). Catalysed by UDP-N-acetylglucosamine 4,6-dehydratase: KJK41_20350.
2. UDP-2-acetamido-4-dehydro-2,6-dideoxyglucose <=> UDP-2-acetamido-2,6-dideoxy-alpha-D-glucose. UDP-2-acetamido-4-dehydro-2,6-dideoxyglucose + NADPH + H+ <=> UDP-2-acetamido-2,6-dideoxy-alpha-D-glucose + NADP+ (R12556, EC 1.1.1.-). Catalysed by UDP-4-keto-6-deoxy-GlcNAc-4-reductase: KJK41_09715.

## Reaction sequence 54 (genes listed for only part of it)
1. L-Methionine <=> S-Adenosyl-L-methionine. Reaction R00177 (metK), as in step 1 of reaction sequence 25.
2. S-Adenosyl-L-methionine <=> S-Adenosylmethioninamine. Reaction R00178 (speD, KJK41_16690), as in step 3 of reaction sequence 33.
3. S-Adenosylmethioninamine <=> 5'-Methylthioadenosine. Reaction R01920 (speE), as in step 4 of reaction sequence 33.
4. 5'-Methylthioadenosine <=> 5-Methylthio-D-ribose. 5'-Methylthioadenosine + H2O <=> Adenine + 5-Methylthio-D-ribose (R01401, EC 3.2.2.9). Catalysed by adenosylhomocysteine nucleosidase: KJK41_04125, KJK41_05280, KJK41_10375, mtnN.
5. 5-Methylthio-D-ribose <=> S-Methyl-5-thio-D-ribose 1-phosphate. ATP + 5-Methylthio-D-ribose <=> ADP + S-Methyl-5-thio-D-ribose 1-phosphate (R04143, EC 2.7.1.100). Catalysed by 5-methylthioribose kinase: KJK41_08090.
* Alternative to steps 4-5: 5'-Methylthioadenosine <=> S-Methyl-5-thio-D-ribose 1-phosphate. 5'-Methylthioadenosine + Orthophosphate <=> Adenine + S-Methyl-5-thio-D-ribose 1-phosphate (R01402, EC 2.4.2.28). Catalysed by purine-nucleoside/S-methyl-5'-thioadenosine phosphorylase / adenosine deaminase: pgeF (KJK41_08830).
6. S-Methyl-5-thio-D-ribose 1-phosphate <=> S-Methyl-5-thio-D-ribulose 1-phosphate (R04420, EC 5.3.1.23). Catalysed by methylthioribose-1-phosphate isomerase: mtnA (KJK41_08085).
7. S-Methyl-5-thio-D-ribulose 1-phosphate <=> 2,3-Diketo-5-methylthiopentyl-1-phosphate. S-Methyl-5-thio-D-ribulose 1-phosphate <=> 2,3-Diketo-5-methylthiopentyl-1-phosphate + H2O (R07392, EC 4.2.1.109). Catalysed by methylthioribulose-1-phosphate dehydratase: KJK41_08110.
8. 2,3-Diketo-5-methylthiopentyl-1-phosphate <=> 2-Hydroxy-3-keto-5-methylthiopentenyl-1-phosphate (R07393, EC 5.3.2.5). Catalysed by 2,3-diketo-5-methylthiopentyl-1-phosphate enolase: KJK41_08105.
9. 2-Hydroxy-3-keto-5-methylthiopentenyl-1-phosphate <=> 1,2-Dihydroxy-5-(methylthio)pent-1-en-3-one. Reaction R07394. No gene is listed for this step.
10. 1,2-Dihydroxy-5-(methylthio)pent-1-en-3-one <=> 4-Methylthio-2-oxobutanoic acid. 1,2-Dihydroxy-5-(methylthio)pent-1-en-3-one + Oxygen <=> 4-Methylthio-2-oxobutanoic acid + Formate (R07364, EC 1.13.11.54). Catalysed by 1,2-dihydroxy-3-keto-5-methylthiopentene dioxygenase: KJK41_08115.
11. 4-Methylthio-2-oxobutanoic acid => L-Methionine. L-Glutamine + 4-Methylthio-2-oxobutanoic acid <=> 2-Oxoglutaramate + L-Methionine (R12507, EC 2.6.1.117). Catalysed by L-glutamine---4-(methylsulfanyl)-2-oxobutanoate aminotransferase: KJK41_08100.

## Reaction sequence 55
1. L-Glutamate <=> L-Glutamyl-tRNA(Glu). tRNA(Glu) + L-Glutamate + ATP <=> L-Glutamyl-tRNA(Glu) + Diphosphate + AMP (R05578, EC 6.1.1.24). Catalysed by nondiscriminating glutamyl-tRNA synthetase: KJK41_00620.
2. L-Glutamyl-tRNA(Glu) <=> (S)-4-Amino-5-oxopentanoate. Reaction R04109 (hemA), as in step 1 of reaction sequence 16.
3. (S)-4-Amino-5-oxopentanoate <=> 5-Aminolevulinate. Reaction R02272 (KJK41_06410, hemL), as in step 2 of reaction sequence 16.
4. 5-Aminolevulinate <=> Porphobilinogen. Reaction R00036 (hemB), as in step 3 of reaction sequence 16.
5. Porphobilinogen <=> Hydroxymethylbilane. Reaction R00084 (hemC), as in step 4 of reaction sequence 16.
6. Hydroxymethylbilane <=> Uroporphyrinogen III. Reaction R03165 (KJK41_16335), as in step 5 of reaction sequence 16.
7. Uroporphyrinogen III <=> Coproporphyrinogen III. Reaction R03197 (hemE), as in step 6 of reaction sequence 16.
8. Coproporphyrinogen III <=> Protoporphyrinogen IX. Coproporphyrinogen III + 2 S-Adenosyl-L-methionine <=> Protoporphyrinogen IX + 2 CO2 + 2 L-Methionine + 2 5'-Deoxyadenosine (R06895, EC 1.3.98.3). Catalysed by oxygen-independent coproporphyrinogen III oxidase: KJK41_07035, KJK41_15645.
9. Protoporphyrinogen IX <=> Protoporphyrin. Protoporphyrinogen IX + 3 Oxygen <=> Protoporphyrin + 3 Hydrogen peroxide (R03222, EC 1.3.3.4). Catalysed by protoporphyrinogen/coproporphyrinogen III oxidase: hemY, KJK41_10480.
10. Protoporphyrin <=> Heme. Protoporphyrin + Fe2+ <=> Heme + 2 H+ (R00310, EC 4.98.1.1). Catalysed by protoporphyrin/coproporphyrin ferrochelatase: hemH.

## Reaction sequence 56 (genes listed for only part of it)
1. L-Aspartate <=> 4-Phospho-L-aspartate. Reaction R00480 (dapG, KJK41_16485, KJK41_18505), as in step 1 of reaction sequence 10.
2. 4-Phospho-L-aspartate <=> L-Aspartate 4-semialdehyde. Reaction R02291 (asd), as in step 2 of reaction sequence 10.
3. L-Aspartate 4-semialdehyde <=> (2S,4S)-4-Hydroxy-2,3,4,5-tetrahydrodipicolinate. Reaction R10147 (dapA), as in step 3 of reaction sequence 10.
4. (2S,4S)-4-Hydroxy-2,3,4,5-tetrahydrodipicolinate <=> 2,3,4,5-Tetrahydrodipicolinate. Reaction R04198 (dapB), as in step 4 of reaction sequence 10. Alternatively: Reaction R04199 (dapB), as in step 4 of reaction sequence 10.
5. 2,3,4,5-Tetrahydrodipicolinate <=> N-Succinyl-2-L-amino-6-oxoheptanedioate. Reaction R04365. No gene is listed for this step.
6. N-Succinyl-2-L-amino-6-oxoheptanedioate <=> N-Succinyl-LL-2,6-diaminoheptanedioate. N-Succinyl-LL-2,6-diaminoheptanedioate + 2-Oxoglutarate <=> N-Succinyl-2-L-amino-6-oxoheptanedioate + L-Glutamate (R04475, EC 2.6.1.17). Catalysed by acetylornithine/N-succinyldiaminopimelate aminotransferase: KJK41_01855.
7. N-Succinyl-LL-2,6-diaminoheptanedioate <=> LL-2,6-Diaminoheptanedioate. N-Succinyl-LL-2,6-diaminoheptanedioate + H2O <=> Succinate + LL-2,6-Diaminoheptanedioate (R02734, EC 3.5.1.18). Catalysed by succinyl-diaminopimelate desuccinylase: pepV (KJK41_17200).

Name of this pathway: Metabolic pathways - Bacillus haikouensis
KEGG pathway bhai01100
